A KEGG organism pathway
Organism: Rhizobium sp. Y9 (Prokaryotes > Bacteria > Alphaproteobacteria > Rhizobium)
Genes are placed on KEGG's reference pathway by orthology. The organism may not use every step.
Only part of this genome's gene assignments is listed here.

[Reaction sequence 1]
1) Glycerone phosphate <=> D-Glyceraldehyde 3-phosphate. D-Glyceraldehyde 3-phosphate <=> Glycerone phosphate (R01015, EC 5.3.1.1). Catalysed by triosephosphate isomerase (TIM): BLX90_05985.
2) D-Glyceraldehyde 3-phosphate <=> 3-Phospho-D-glyceroyl phosphate. D-Glyceraldehyde 3-phosphate + Orthophosphate + NAD+ <=> 3-Phospho-D-glyceroyl phosphate + NADH + H+ (R01061, EC 1.2.1.12). Catalysed by glyceraldehyde 3-phosphate dehydrogenase (phosphorylating): BLX90_16615.
3) 3-Phospho-D-glyceroyl phosphate <=> 3-Phospho-D-glycerate. ATP + 3-Phospho-D-glycerate <=> ADP + 3-Phospho-D-glyceroyl phosphate (R01512, EC 2.7.2.3). Catalysed by phosphoglycerate kinase: BLX90_16625.
4) 3-Phospho-D-glycerate <=> 2-Phospho-D-glycerate. 2-Phospho-D-glycerate <=> 3-Phospho-D-glycerate (R01518, EC 5.4.2.11, 5.4.2.12). Catalysed by 2,3-bisphosphoglycerate-independent phosphoglycerate mutase: BLX90_15645; 2,3-bisphosphoglycerate-dependent phosphoglycerate mutase: BLX90_09255.
5) 2-Phospho-D-glycerate <=> Phosphoenolpyruvate. 2-Phospho-D-glycerate <=> Phosphoenolpyruvate + H2O (R00658, EC 4.2.1.11). Catalysed by enolase 1/2/3: BLX90_05135.
6) Phosphoenolpyruvate => Pyruvate. ATP + Pyruvate <=> ADP + Phosphoenolpyruvate (R00200, EC 2.7.1.40). Catalysed by pyruvate kinase: BLX90_16745.

[Reaction sequence 2]
1) Pyruvate + Thiamin diphosphate => 2-(alpha-Hydroxyethyl)thiamine diphosphate. Pyruvate + Thiamin diphosphate <=> 2-(alpha-Hydroxyethyl)thiamine diphosphate + CO2 (R00014, EC 1.2.4.1). Catalysed by pyruvate dehydrogenase E1 component subunit alpha: BLX90_05145; pyruvate dehydrogenase E1 component subunit beta: BLX90_05150.
2) 2-(alpha-Hydroxyethyl)thiamine diphosphate + Enzyme N6-(lipoyl)lysine <=> [Dihydrolipoyllysine-residue acetyltransferase] S-acetyldihydrolipoyllysine + Thiamin diphosphate (R03270, EC 1.2.4.1). Catalysed by pyruvate dehydrogenase E1 component subunit alpha: BLX90_05145; pyruvate dehydrogenase E1 component subunit beta: BLX90_05150.
3) [Dihydrolipoyllysine-residue acetyltransferase] S-acetyldihydrolipoyllysine <=> Acetyl-CoA + Enzyme N6-(dihydrolipoyl)lysine. Acetyl-CoA + Enzyme N6-(dihydrolipoyl)lysine <=> CoA + [Dihydrolipoyllysine-residue acetyltransferase] S-acetyldihydrolipoyllysine (R02569, EC 2.3.1.12). Catalysed by pyruvate dehydrogenase E2 component (dihydrolipoyllysine-residue acetyltransferase): BLX90_05155.
* Alternative to steps 1-3: Pyruvate => Acetyl-CoA. Pyruvate + CoA + NAD+ <=> Acetyl-CoA + CO2 + NADH + H+ (R00209, EC 1.2.1.104). Catalysed by pyruvate dehydrogenase E1 component subunit alpha: BLX90_05145; pyruvate dehydrogenase E1 component subunit beta: BLX90_05150; dihydrolipoyl dehydrogenase: BLX90_05165, BLX90_10640; pyruvate dehydrogenase E2 component (dihydrolipoyllysine-residue acetyltransferase): BLX90_05155.
4) Enzyme N6-(dihydrolipoyl)lysine <=> Enzyme N6-(lipoyl)lysine. Enzyme N6-(dihydrolipoyl)lysine + NAD+ <=> Enzyme N6-(lipoyl)lysine + NADH + H+ (R07618, EC 1.8.1.4). Catalysed by dihydrolipoyl dehydrogenase: BLX90_05165, BLX90_10640.

[Reaction sequence 3 (genes listed for only part of it)]
1) alpha-D-Glucose => alpha-D-Glucose 6-phosphate. ATP + alpha-D-Glucose <=> ADP + alpha-D-Glucose 6-phosphate (R01786, EC 2.7.1.2). Catalysed by glucokinase: BLX90_12505.
2) alpha-D-Glucose 6-phosphate <=> D-Fructose 6-phosphate (R13199, EC 5.3.1.9). Catalysed by glucose-6-phosphate isomerase: BLX90_00400.
3) D-Fructose 6-phosphate => D-Fructose 1,6-bisphosphate. Reaction R00756 or R05805.
4) D-Fructose 1,6-bisphosphate <=> Glycerone phosphate + D-Glyceraldehyde 3-phosphate (R01068, EC 4.1.2.13). Catalysed by fructose-bisphosphate aldolase, class I: BLX90_16630.
5) Glycerone phosphate <=> D-Glyceraldehyde 3-phosphate. Reaction R01015 (BLX90_05985), as in step 1 of reaction sequence 1.
6) D-Glyceraldehyde 3-phosphate <=> 3-Phospho-D-glyceroyl phosphate. Reaction R01061 (BLX90_16615), as in step 2 of reaction sequence 1.
7) 3-Phospho-D-glyceroyl phosphate <=> 3-Phospho-D-glycerate. Reaction R01512 (BLX90_16625), as in step 3 of reaction sequence 1.
8) 3-Phospho-D-glycerate <=> 2-Phospho-D-glycerate. Reaction R01518 (BLX90_15645, BLX90_09255), as in step 4 of reaction sequence 1.
9) 2-Phospho-D-glycerate <=> Phosphoenolpyruvate. Reaction R00658 (BLX90_05135), as in step 5 of reaction sequence 1.
10) Phosphoenolpyruvate => Pyruvate. Reaction R00200 (BLX90_16745), as in step 6 of reaction sequence 1.

[Further reactions]
* Oxaloacetate => Phosphoenolpyruvate. ATP + Oxaloacetate <=> ADP + Phosphoenolpyruvate + CO2 (R00341, EC 4.1.1.49). Catalysed by phosphoenolpyruvate carboxykinase (ATP): BLX90_11805.
* alpha-D-Glucose <=> beta-D-Glucose (R01602, EC 5.1.3.3). Catalysed by aldose 1-epimerase: BLX90_11070, BLX90_19110, BLX90_21990.
* beta-D-Glucose => beta-D-Glucose 6-phosphate. ATP + beta-D-Glucose <=> ADP + beta-D-Glucose 6-phosphate (R01600, EC 2.7.1.2). Catalysed by glucokinase: BLX90_12505.
* alpha-D-Glucose 6-phosphate <=> beta-D-Glucose 6-phosphate (R02739, EC 5.3.1.9). Catalysed by glucose-6-phosphate isomerase: BLX90_00400.
* alpha-D-Glucose 6-phosphate <=> beta-D-Fructose 6-phosphate (R02740, EC 5.3.1.9). Catalysed by glucose-6-phosphate isomerase: BLX90_00400.
* D-Fructose 6-phosphate <=> D-Fructose 1,6-bisphosphate. Diphosphate + D-Fructose 6-phosphate <=> Orthophosphate + D-Fructose 1,6-bisphosphate (R00764, EC 2.7.1.90). Catalysed by diphosphate-dependent phosphofructokinase: BLX90_08150.
* Pyruvate <=> Phosphoenolpyruvate. ATP + Pyruvate + Orthophosphate <=> AMP + Phosphoenolpyruvate + Diphosphate (R00206, EC 2.7.9.1). Catalysed by pyruvate, orthophosphate dikinase: BLX90_02300.
* Acetate => Acetyl-CoA. ATP + Acetate + CoA <=> AMP + Diphosphate + Acetyl-CoA (R00235, EC 6.2.1.1). Catalysed by acetyl-CoA synthetase: BLX90_11190.
* Acetaldehyde <=> Acetate. Acetaldehyde + NAD+ + H2O <=> Acetate + NADH + H+ (R00710, EC 1.2.1.3). Catalysed by aldehyde dehydrogenase (NAD+): BLX90_20100, BLX90_22385.
* Acetaldehyde <=> Acetate. Acetaldehyde + NADP+ + H2O <=> Acetate + NADPH + H+ (R00711, EC 1.2.1.-). Catalysed by aldehyde dehydrogenase: BLX90_08650.
* Ethanol <=> Acetaldehyde. Ethanol + NADP+ <=> Acetaldehyde + NADPH + H+ (R00746, EC 1.1.1.2). Catalysed by alcohol dehydrogenase (NADP+): BLX90_05705, BLX90_07745.
* Ethanol <=> Acetaldehyde. Ethanol + NAD+ <=> Acetaldehyde + NADH + H+ (R00754, EC 1.1.1.1). Catalysed by alcohol dehydrogenase: BLX90_08310; S-(hydroxymethyl)glutathione dehydrogenase / alcohol dehydrogenase: BLX90_06205; alcohol dehydrogenase, propanol-preferring: BLX90_01400.
* D-Glucose 1-phosphate <=> alpha-D-Glucose 6-phosphate (R00959, EC 5.4.2.2). Catalysed by phosphoglucomutase: BLX90_19070.

Name of this pathway: Glycolysis / Gluconeogenesis - Rhizobium sp. Y9
KEGG pathway rhiy00010
Class: Metabolism > Carbohydrate metabolism

[Modules complete in this genome]
* Glycolysis, core module involving three-carbon compounds (M00002)
* Pyruvate oxidation, pyruvate => acetyl-CoA (M00307)
